I46 (AGStecher/OMM12-Resource): rosmarinic acid biosynthesis II
Organism: [Clostridium] innocuum
4 reactions and 1 gene.

reaction | equation | compartment | EC | gene rule | PMID
rxn00997_c0: Phenyllactate:NAD+ oxidoreductase | NAD + PLCT ⇌ H+ + NADH + Phenylpyruvate | cytosol | 1.1.1.110, 1.1.1.222 | QQR26568_1 | -
rxn00998_c0: Phenyllactate:NADP+ oxidoreductase | NADP + PLCT ⇌ H+ + NADPH + Phenylpyruvate | cytosol | 1.1.1.110, 1.1.1.222 | QQR26568_1 | -
rxn02392_c0: 4-hydroxyphenyllactate:NAD+ oxidoreductase | NAD + HPL ⇌ H+ + NADH + p-hydroxyphenylpyruvate | cytosol | 1.1.1.110, 1.1.1.222 | QQR26568_1 | -
rxn02394_c0: 4-Hydroxyphenyllactate:NADP+ oxidoreductase | NADP + HPL ⇌ H+ + NADPH + p-hydroxyphenylpyruvate | cytosol | 1.1.1.110, 1.1.1.222 | QQR26568_1 | -